Citrate cycle (TCA cycle) in an organism or community that the file does not name
Subsystem of Vibrionaceae_NWS_MAG_00017__testmultiplegenomes_RAST_fbamodel_SEED_model (TheMEMOLab/SalmonMicrobialGenomeAtlas_SMGA), a genome-scale metabolic model of an organism or community that the file does not name. It holds 10 reactions and 12 genes.
The model file names no subsystems; reactions are grouped by the subsystem or pathway that their identifiers have in BiGG, VMH, KEGG or MetaCyc, so a group may be only a fragment of its pathway.

reaction | equation | compartment | EC | gene rule | PMID
Succinate:CoA ligase (ADP-forming) | ATP + CoA + Succinate ⇌ ADP + Phosphate + Succinyl-CoA | cytosol_0 | 6.2.1.5 | Vibrionaceae_NWS_MAG_00017__testmultiplegenomes.RAST.CDS.2700 and (Vibrionaceae_NWS_MAG_00017__testmultiplegenomes.RAST.CDS.2972 or Vibrionaceae_NWS_MAG_00017__testmultiplegenomes.RAST.CDS.2699) | -
succinyl-CoA:enzyme N6-(dihydrolipoyl)lysine S-succinyltransferase | Succinyl-CoA + Dihydrolipoamide ⇌ CoA + S-Succinyldihydrolipoamide | cytosol_0 | 2.3.1.61 | Vibrionaceae_NWS_MAG_00017__testmultiplegenomes.RAST.CDS.2701 | -
3-Carboxy-1-hydroxypropyl-ThPP:lipoamde | Lipoamide + 3-Carboxy-1-hydroxypropyl-ThPP ⇌ TPP + S-Succinyldihydrolipoamide | cytosol_0 | 1.2.4.2 | Vibrionaceae_NWS_MAG_00017__testmultiplegenomes.RAST.CDS.2704 or Vibrionaceae_NWS_MAG_00017__testmultiplegenomes.RAST.CDS.2703 or Vibrionaceae_NWS_MAG_00017__testmultiplegenomes.RAST.CDS.2702 | -
2-Oxoglutarate:Thiamin diphosphate 2-oxidoreductase(decarboxylating | 2-Oxoglutarate + TPP + H+ → CO2 + 3-Carboxy-1-hydroxypropyl-ThPP | cytosol_0 | 1.2.4.2 | Vibrionaceae_NWS_MAG_00017__testmultiplegenomes.RAST.CDS.2702 or Vibrionaceae_NWS_MAG_00017__testmultiplegenomes.RAST.CDS.2703 or Vibrionaceae_NWS_MAG_00017__testmultiplegenomes.RAST.CDS.2704 | -
S malate hydro lyase fumarate forming | L-Malate ⇌ H2O + Fumarate | cytosol_0 | 4.2.1.2 | Vibrionaceae_NWS_MAG_00017__testmultiplegenomes.RAST.CDS.1848 | -
Isocitrate:NADP+ oxidoreductase (decarboxylating) | NADP + Isocitrate ⇌ NADPH + H+ + Oxalosuccinate | cytosol_0 | 1.1.1.42 | Vibrionaceae_NWS_MAG_00017__testmultiplegenomes.RAST.CDS.2543 or Vibrionaceae_NWS_MAG_00017__testmultiplegenomes.RAST.CDS.461 | -
oxalosuccinate carboxy lyase 2 oxoglutarate forming | H+ + Oxalosuccinate → CO2 + 2-Oxoglutarate | cytosol_0 | 1.1.1.42, 4.1.1.- | Vibrionaceae_NWS_MAG_00017__testmultiplegenomes.RAST.CDS.2543 or Vibrionaceae_NWS_MAG_00017__testmultiplegenomes.RAST.CDS.461 | -
isocitrate hydro lyase cis aconitate forming | Isocitrate ⇌ H2O + cis-Aconitate | cytosol_0 | 4.2.1.3 | Vibrionaceae_NWS_MAG_00017__testmultiplegenomes.RAST.CDS.3000 | -
citrate hydro lyase cis aconitate forming | Citrate ⇌ H2O + cis-Aconitate | cytosol_0 | 4.2.1.3, 4.2.1.4 | Vibrionaceae_NWS_MAG_00017__testmultiplegenomes.RAST.CDS.3000 | -
acetyl CoA oxaloacetate C acetyltransferase thioester hydrolysing | H2O + Acetyl-CoA + Oxaloacetate → CoA + H+ + Citrate | cytosol_0 | 2.3.3.1, 2.3.3.16, 2.3.3.3 | Vibrionaceae_NWS_MAG_00017__testmultiplegenomes.RAST.CDS.1482 | -

Genes: Vibrionaceae_NWS_MAG_00017__testmultiplegenomes.RAST.CDS.2543, Vibrionaceae_NWS_MAG_00017__testmultiplegenomes.RAST.CDS.461, Vibrionaceae_NWS_MAG_00017__testmultiplegenomes.RAST.CDS.2704, Vibrionaceae_NWS_MAG_00017__testmultiplegenomes.RAST.CDS.2703, Vibrionaceae_NWS_MAG_00017__testmultiplegenomes.RAST.CDS.2702, Vibrionaceae_NWS_MAG_00017__testmultiplegenomes.RAST.CDS.2701, Vibrionaceae_NWS_MAG_00017__testmultiplegenomes.RAST.CDS.2700, Vibrionaceae_NWS_MAG_00017__testmultiplegenomes.RAST.CDS.2972, Vibrionaceae_NWS_MAG_00017__testmultiplegenomes.RAST.CDS.2699, Vibrionaceae_NWS_MAG_00017__testmultiplegenomes.RAST.CDS.1848, Vibrionaceae_NWS_MAG_00017__testmultiplegenomes.RAST.CDS.3000, Vibrionaceae_NWS_MAG_00017__testmultiplegenomes.RAST.CDS.1482